m9-EX_glc__D_e10.0-EX_o2_e0.0Context_Model (extrevaro/e-merlin), a genome-scale metabolic model of Escherichia coli str. K-12 substr. MG1655: subsystems with one or two reactions
The model file names no subsystems; reactions are grouped by the subsystem or pathway that their identifiers have in BiGG, VMH, KEGG or MetaCyc, so a group may be only a fragment of its pathway.

- CO2 + H2O ⇌ H+ + Bicarbonate in the cytosol. HCO3 equilibration reaction (EC 4.2.1.1), encoded by can [b0126] or cynT [b0339].
Subsystem: Butanoate metabolism

- L-Malate + NAD+ → CO2 + NADH + Pyruvate in the cytosol. Malic enzyme (NAD) (EC 1.1.1.38, 1.1.1.39), encoded by maeA [b1479].
- CO2 + H2O + Phosphoenolpyruvate → H+ + Oxaloacetate + Phosphate in the cytosol. Phosphoenolpyruvate carboxylase (EC 4.1.1.31), encoded by ppc [b3956].
Subsystem: Anaplerotic Reactions

- Selenophosphate + L-Seryl-tRNA(Sec) → H+ + Phosphate + L-Selenocysteinyl-tRNA(Sec) in the cytosol. Selenocysteine synthase (EC 2.9.1.1), encoded by selA [b3591].
- ATP C10H12N5O13P3 + TRNA(Tyr) + L-Tyrosine → AMP C10H12N5O7P + Diphosphate + L-Tyrosyl-tRNA(Tyr) in the cytosol. Tyrosyl-tRNA synthetase (EC 6.1.1.1), encoded by tyrS [b1637].
Subsystem: tRNA charging